A KEGG organism pathway
Organism: Methanosarcina barkeri 3 (Prokaryotes > Archaea > Methanobacteriota > Methanosarcina)
Derived from the reference map by orthology, which does not show that the pathway is active here.

Reaction sequence 1
Step 1: L-Serine => O-Acetyl-L-serine. L-Serine + Acetyl-CoA <=> O-Acetyl-L-serine + CoA (R00586, EC 2.3.1.30). Catalysed by serine O-acetyltransferase: MSBR3_1622, MSBR3_3077, MSBR3_0963.
Step 2: O-Acetyl-L-serine + Hydrogen sulfide => L-Cysteine. O-Acetyl-L-serine + Hydrogen sulfide <=> L-Cysteine + Acetate (R00897, EC 2.5.1.47). Catalysed by cysteine synthase: MSBR3_0964.

Further reactions
3'-Phosphoadenylyl sulfate => Sulfite. Thioredoxin + 3'-Phosphoadenylyl sulfate <=> Thioredoxin disulfide + Sulfite + Adenosine 3',5'-bisphosphate (R02021, EC 1.8.4.8). Catalysed by phosphoadenosine phosphosulfate reductase: MSBR3_3078, MSBR3_0815.
Sulfite <=> Hydrogen sulfide. Hydrogen sulfide + 3 NADP+ + 3 H2O <=> Sulfite + 3 NADPH + 3 H+ (R00858, EC 1.8.1.2). Catalysed by anaerobic sulfite reductase subunit C: MSBR3_1592.
Sulfite <=> Hydrogen sulfide. Sulfite + 3 NADH + 3 H+ <=> Hydrogen sulfide + 3 NAD+ + 3 H2O (R10146). Catalysed by anaerobic sulfite reductase subunit C: MSBR3_1592.
Methanethiol => 2-(Methylthio)ethanesulfonate. Methanethiol + Coenzyme M <=> 2-(Methylthio)ethanesulfonate + Hydrogen sulfide (R09997, EC 2.1.1.251). Catalysed by methylthiol:coenzyme M methyltransferase: MSBR3_1223; methylated-thiol--corrinoid protein: MSBR3_1224.
Methanethiol => Dimethyl sulfide. S-Adenosyl-L-methionine + Methanethiol <=> S-Adenosyl-L-homocysteine + Dimethyl sulfide (R11546, EC 2.1.1.334). Catalysed by methanethiol S-methyltransferase: MSBR3_0546.
L-Homoserine => O-Succinyl-L-homoserine. Succinyl-CoA + L-Homoserine <=> CoA + O-Succinyl-L-homoserine (R01777, EC 2.3.1.46). Catalysed by homoserine O-acetyltransferase/O-succinyltransferase: MSBR3_0970.

Other genes on the map
MSBR3_3431: ABC-type nitrate/sulfonate/bicarbonate transport systems, periplasmic component [K15553]
MSBR3_3432: ABC-type nitrate/sulfonate/bicarbonate transport system, permease component [K15554]
MSBR3_3433: ABC-type nitrate/sulfonate/bicarbonate transport system, ATPase component [K15555; EC 7.6.2.14]

The pathway described above: Sulfur metabolism - Methanosarcina barkeri 3
KEGG pathway mbak00920
Class: Metabolism > Energy metabolism

Sulfur is an essential element for life and the metabolism of organic sulfur compounds plays an important role in the global sulfur cycle. Sulfur occurs in various oxidation states ranging from +6 in sulfate to -2 in sulfide (H2S). Sulfate reduction can occur in both an energy consuming assimilatory pathway and an energy producing dissimilatory pathway. The assimilatory pathway, which is found in a wide range of organisms, produces reduced sulfur compounds for the biosynthesis of S-containing amino acids and does not lead to direct excretion of sulfide. In the dissimilatory pathway, which is restricted to obligatory anaerobic bacterial and archaeal lineages, sulfate (or sulfur) is the terminal electron acceptor of the respiratory chain producing large quantities of inorganic sulfide. Both pathways start from the activation of sulfate by reaction with ATP to form adenylyl sulfate (APS). In the assimilatory pathway APS is converted to 3'-phosphoadenylyl sulfate (PAPS) and then reduced to sulfite, and sulfite is further reduced to sulfide by the assimilatory sulfite reductase. In the dissimilatory pathway APS is directly reduced to sulfite, and sulfite is further reduced to sulfide by the dissimilatory sulfite reductase. The capacity for oxidation of sulfur is quite widespread among bacteria and archaea, comprising phototrophs and chemolithoautotrophs. The SOX (sulfur-oxidation) system is a well-known sulfur oxidation pathway and is found in both photosynthetic and non-photosynthetic sulfur-oxidizing bacteria. Green sulfur bacteria and purple sulfur bacteria carry out anoxygenic photosynthesis with reduced sulfur compounds such as sulfide and elemental sulfur, as well as thiosulfate (in some species with the SOX system), as the electron donor for photoautotrophic growth. In some chemolithoautotrophic sulfur oxidizers (such as Thiobacillus denitrificans), it has been suggested that dissimilatory sulfur reduction enzymes operate in the reverse direction, forming a sulfur oxidation pathway from sulfite to APS and then to sulfate.

Modules complete in this genome
Cysteine biosynthesis, serine => cysteine (M00021)
